Mannose type O-glycan biosynthesis - Rhodococcus opacus B4
KEGG pathway rop00515
Organism: Rhodococcus opacus B4 (Prokaryotes > Bacteria > Actinomycetota > Rhodococcus)
The steps and any description are KEGG's general ones. This genome's genes are matched to them by orthology.
Class: Metabolism > Glycan biosynthesis and metabolism

Biosynthesis of mammalian O-mannosyl glycans is initiated by the transfer of mannose from mannose-P-Dol to serine or threonine residue, followed by extensions with N-acetylglucosamine (GlcNAc) and galactose (Gal) to generate core M1, M2 and M3 glycans. Core M1 and M2 glycans can then be further attached by fucose residues, sialic acid terminals and sulfatded glucuroinc acid terminals. Core M3 glycan is involved in the synthesis of alpha-dystroglycan, a heavily glycosylated protein found in muscle and brain tissues. Core M3 glycan contains a tandem repeat of ribitol 5-phosphate (Rbo5P) and -alpha3-GlcA-beta3-Xyl- repeating structures. Defects of genes encoding core glycans and modified core M3 glycans are associated with various congenital diseases, such as muscular dystrophies caused by reduced O-mannosylation of alpha-dystroglycan in skeletal muscles.

## Reactions
- Dolichyl phosphate D-mannose + [Protein]-L-serine => (Man)1 (Ser/Thr)1. Dolichyl phosphate D-mannose + [Protein]-L-serine <=> Dolichyl phosphate + G13027 (R07620, EC 2.4.1.109). Catalysed by dolichyl-phosphate-mannose-protein mannosyltransferase: pmt (ROP_57220).
